One subsystem of cerevisiaeMod3 (notblank/Sacaromises-B-and-C), a genome-scale metabolic model of Saccharomyces cerevisiae S288C: 7 reactions and 5 genes.
The model file names no subsystems; reactions are grouped by the subsystem or pathway that their identifiers have in BiGG, VMH, KEGG or MetaCyc, so a group may be only a fragment of its pathway.

reaction | equation | compartment | EC | gene rule | PMID
Hydroxymethylglutaryl CoA reductase | CoA + R Mevalonate + 2 NADP+ <-> 2 H+ + Hydroxymethylglutaryl CoA + 2 NADPH | cytosol | 1.1.1.34 | HMG2 [YLR450W] or HMG1 [YML075C] | -
Mevalonate kinase  atp | ATP + R Mevalonate -> R 5 Phosphomevalonate + ADP + H+ | cytosol | 2.7.1.36 | ERG12 [YMR208W] | -
Phosphomevalonate kinase | R 5 Phosphomevalonate + ATP -> R 5 Diphosphomevalonate + ADP | cytosol | 2.7.4.2 | ERG8 [YMR220W] | -
Diphosphomevalonate decarboxylase | R 5 Diphosphomevalonate + ATP -> ADP + CO2 + Isopentenyl diphosphate + Phosphate | cytosol | 4.1.1.33 | MVD1 [YNR043W] | -
Mevalonate kinase  ctp | CTP + R Mevalonate -> R 5 Phosphomevalonate + CDP + H+ | cytosol | 2.7.1.36 | ERG12 [YMR208W] | -
Mevalonate kinase  gtp | GTP + R Mevalonate -> R 5 Phosphomevalonate + GDP + H+ | cytosol | 2.7.1.36 | ERG12 [YMR208W] | -
Mevalonate kinase  utp | R Mevalonate + UTP -> R 5 Phosphomevalonate + H+ + UDP | cytosol | 2.7.1.36 | ERG12 [YMR208W] | -

Genes: MVD1, HMG2, HMG1, ERG12, ERG8

Subsystem: Sterol Biosynthesis